A KEGG organism pathway
Organism: Mesorhizobium sp. 8 (Prokaryotes > Bacteria > Alphaproteobacteria > Mesorhizobium)
Derived from the reference map by orthology, which does not show that the pathway is active here.
Only part of this genome's gene assignments is listed here.

Reactions
- 4-Hydroxybenzoate + all-trans-Polyprenyl diphosphate => 4-Hydroxy-3-polyprenylbenzoate. all-trans-Polyprenyl diphosphate + 4-Hydroxybenzoate <=> 4-Hydroxy-3-polyprenylbenzoate + Diphosphate (R05000, EC 2.5.1.39). Catalysed by 4-hydroxybenzoate polyprenyltransferase: FGU64_22175.
- 2-Methoxy-6-all-trans-polyprenyl-1,4-benzoquinol => 5-Methoxy-2-methyl-3-(all-trans-polyprenyl)benzene-1,4-diol. S-Adenosyl-L-methionine + 2-Methoxy-6-all-trans-polyprenyl-1,4-benzoquinol <=> S-Adenosyl-L-homocysteine + 5-Methoxy-2-methyl-3-(all-trans-polyprenyl)benzene-1,4-diol (R09737, EC 2.1.1.201). Catalysed by demethylmenaquinone methyltransferase / 2-methoxy-6-polyprenyl-1,4-benzoquinol methylase: ubiE (FGU64_09515).
- Demethylmenaquinol => Menaquinol. Demethylmenaquinol + S-Adenosyl-L-methionine <=> Menaquinol + S-Adenosyl-L-homocysteine (R09736, EC 2.1.1.163). Catalysed by demethylmenaquinone methyltransferase / 2-methoxy-6-polyprenyl-1,4-benzoquinol methylase: ubiE.
- 2-Polyprenyl-6-hydroxyphenol => 2-Polyprenyl-6-methoxyphenol. 2-Polyprenyl-6-hydroxyphenol + S-Adenosyl-L-methionine <=> 2-Polyprenyl-6-methoxyphenol + S-Adenosyl-L-homocysteine (R08769, EC 2.1.1.222). Catalysed by 2-polyprenyl-6-hydroxyphenyl methylase / 3-demethylubiquinone-9 3-methyltransferase: ubiG (FGU64_11665).
- 3-Demethylubiquinol => Ubiquinol. S-Adenosyl-L-methionine + 3-Demethylubiquinol <=> S-Adenosyl-L-homocysteine + Ubiquinol (R12657, EC 2.1.1.64). Catalysed by 2-polyprenyl-6-hydroxyphenyl methylase / 3-demethylubiquinone-9 3-methyltransferase: ubiG.
- Phylloquinone => Phylloquinol. Phylloquinone + NADH + H+ <=> Phylloquinol + NAD+ (R03816, EC 1.6.5.2). Catalysed by NAD(P)H dehydrogenase (quinone): wrbA (FGU64_01660).
- Menaquinone => Menaquinol. Menaquinone + H+ + NADH <=> Menaquinol + NAD+ (R02964, EC 1.6.5.2). Catalysed by NAD(P)H dehydrogenase (quinone): wrbA.
- 3-(4-Hydroxyphenyl)pyruvate => Homogentisate. 3-(4-Hydroxyphenyl)pyruvate + Oxygen <=> Homogentisate + CO2 (R02521, EC 1.13.11.27). Catalysed by 4-hydroxyphenylpyruvate dioxygenase: hppD (FGU64_02905).
- 2-Polyprenyl-6-methoxy-1,4-benzoquinone + S-Adenosyl-L-methionine <=> 2-Polyprenyl-3-methyl-6-methoxy-1,4-benzoquinone + S-Adenosyl-L-homocysteine (R08774). Catalysed by demethylmenaquinone methyltransferase / 2-methoxy-6-polyprenyl-1,4-benzoquinol methylase: ubiE.

Name of this pathway: Ubiquinone and other terpenoid-quinone biosynthesis - Mesorhizobium sp. 8
KEGG pathway mesr00130
Class: Metabolism > Metabolism of cofactors and vitamins
